One subsystem of Nostoc-punctiforme (paromita98/RECONSTRUCTION-OF-GENOME-SCALE-METABOLIC-MODEL), a genome-scale metabolic model of Nostoc punctiforme: 5 reactions.

reaction | equation | compartment | EC | gene rule | PMID
ATP:2-dehydro-3-deoxy-D-gluconate 6-phosphotransferase | ATP + 2-keto-3-deoxygluconate => H+ + ADP + 2-Keto-3-deoxy-6-phosphogluconate | cytosol | 2.7.1.178, 2.7.1.45 | - | -
2-dehydro-3-deoxy-D-gluconate-6-phosphate D-glyceraldehyde-3-phosphate-lyase | 2-Keto-3-deoxy-6-phosphogluconate <=> Pyruvate + Glyceraldehyde3-phosphate | cytosol | 4.1.2.55, 4.1.2.14 | - | -
2-dehydro-3-deoxy-D-galactonate-6-phosphate D-glyceraldehyde-3-phosphate-lyase (pyruvate-forming) | 2-Dehydro-3-deoxy-D-galactonate 6-phosphate <=> Pyruvate + Glyceraldehyde3-phosphate | cytosol | 4.1.2.55, 4.1.2.14 | - | -
D-4-Hydroxy-2-oxoglutarate glyoxylate-lyase | (2R)-2-hydroxy-4-oxopentanedioate <=> Pyruvate + Glyoxalate | cytosol | 4.1.2.55, 4.1.2.14 | - | -
ATP:2-dehydro-3-deoxy-D-gluconate 6-phosphotransferase | ATP + 2-keto-3-deoxygluconate => H+ + ADP + 2-Dehydro-3-deoxy-D-galactonate 6-phosphate | cytosol | 2.7.1.178, 2.7.1.45 | - | -

Subsystem: 3,6-anhydro-alpha-L-galactopyranose degradation